iCHO2101 (LewisLabUCSD/iCHO3K): genome-scale metabolic model of an organism or community that the file does not name
File iCHO2101.mat in the GitHub repository LewisLabUCSD/iCHO3K.

The model has 7436 reactions, 4531 metabolites and 2100 genes. Metabolites by compartment: cytosol 1717, mitochondrion 625, extracellular space 609, endoplasmic reticulum 482, Golgi apparatus 361, peroxisome 318, lysosome 260, nucleus 159.

Subsystems (reactions, genes):
- TRANSPORT, EXTRACELLULAR: 1471, 227
- EXCHANGE/DEMAND REACTION: 1061, 0
- FATTY ACID OXIDATION: 383, 74
- TRANSPORT, MITOCHONDRIAL: 320, 36
- EICOSANOID METABOLISM: 245, 65
- EXCHANGE: 194, 3
- TRANSPORT, ENDOPLASMIC RETICULAR: 181, 13
- NUCLEOTIDE INTERCONVERSION: 175, 126
- UNASSIGNED: 151, 87
- TRANSPORT, PEROXISOMAL: 128, 1
- TRANSPORT, LYSOSOMAL: 115, 38
- BILE ACID SYNTHESIS: 110, 26
- TYROSINE METABOLISM: 107, 51
- TRANSPORT, GOLGI APPARATUS: 92, 12
- TRANSPORT, NUCLEAR: 90, 0
- FATTY ACID SYNTHESIS: 86, 38
- SPHINGOLIPID METABOLISM: 85, 58
- N-GLYCAN BIOSYNTHESIS: 78, 33
- N-GLYCAN SYNTHESIS: 77, 42
- ARACHIDONIC ACID METABOLISM: 74, 36
- VITAMIN A METABOLISM: 74, 21
- MISCELLANEOUS: 71, 72
- GLYCEROPHOSPHOLIPID METABOLISM: 68, 81
- INOSITOL PHOSPHATE METABOLISM: 68, 71
- STEROID METABOLISM: 67, 42
- TRYPTOPHAN METABOLISM: 67, 56
- UREA CYCLE: 64, 25
- KERATAN SULFATE DEGRADATION: 61, 13
- FOLATE METABOLISM: 60, 11
- KERATAN SULFATE SYNTHESIS: 59, 21
- CHOLESTEROL METABOLISM: 56, 27
- ARGININE AND PROLINE METABOLISM: 52, 41
- ANDROGEN AND ESTROGEN SYNTHESIS AND METABOLISM: 51, 21
- R GROUP SYNTHESIS: 50, 0
- BLOOD GROUP SYNTHESIS: 46, 37
- CHONDROITIN SYNTHESIS: 45, 43
- PHOSPHATIDYLINOSITOL PHOSPHATE METABOLISM: 44, 27
- GLYCOLYSIS/GLUCONEOGENESIS: 41, 74
- PENTOSE PHOSPHATE PATHWAY: 40, 27
- METHIONINE AND CYSTEINE METABOLISM: 39, 27
- PURINE CATABOLISM: 38, 13
- VALINE, LEUCINE, AND ISOLEUCINE METABOLISM: 37, 38
- PYRIMIDINE CATABOLISM: 36, 14
- CHONDROITIN SULFATE DEGRADATION: 36, 12
- STARCH AND SUCROSE METABOLISM: 35, 23
- AMINOSUGAR METABOLISM: 34, 35
- GLYCINE, SERINE, ALANINE AND THREONINE METABOLISM: 34, 28
- PYRUVATE METABOLISM: 31, 36
- FRUCTOSE AND MANNOSE METABOLISM: 28, 44
- VITAMIN D METABOLISM: 28, 5
- LYSINE METABOLISM: 27, 41
- HEPARAN SULFATE DEGRADATION: 27, 8
- NUCLEOTIDES: 26, 19
- XENOBIOTICS METABOLISM: 25, 8
- NAD METABOLISM: 24, 36
- TETRAHYDROBIOPTERIN METABOLISM: 23, 12
- VITAMIN E METABOLISM: 23, 4
- SELENOAMINO ACID METABOLISM: 21, 20
- ALANINE AND ASPARTATE METABOLISM: 19, 18
- Demand: 19, 0
- HISTIDINE METABOLISM: 18, 61
- COA SYNTHESIS: 18, 7
- CITRIC ACID CYCLE: 18, 25
- GLYOXYLATE AND DICARBOXYLATE METABOLISM: 17, 29
- PYRIMIDINE SYNTHESIS: 17, 11
- GLUTATHIONE METABOLISM: 17, 17
- LINOLEATE METABOLISM: 17, 23
- CYTOCHROME METABOLISM: 16, 26
- N-GLYCAN DEGRADATION: 16, 17
- UBIQUINONE SYNTHESIS: 16, 5
- VITAMIN C METABOLISM: 15, 18
- GLUTAMATE METABOLISM: 15, 13
- BETA-ALANINE METABOLISM: 15, 23
- O-GLYCAN SYNTHESIS: 15, 28
- HEME SYNTHESIS: 15, 8
- GLYCOSPHINGOLIPID METABOLISM: 14, 8
- PURINE SYNTHESIS: 14, 6
- PROPANOATE METABOLISM: 13, 17
- GALACTOSE METABOLISM: 13, 28
- TRIACYLGLYCEROL SYNTHESIS: 13, 31
- BIOTIN METABOLISM: 13, 7
- PHENYLALANINE METABOLISM: 12, 30
- VITAMIN B6 METABOLISM: 11, 7
- FATTY ACID ELONGATION: 10, 11
- LIMONENE AND PINENE DEGRADATION: 10, 29
- TAURINE AND HYPOTAURINE METABOLISM: 9, 5
- OXIDATIVE PHOSPHORYLATION: 9, 116
- GLYCOSYLPHOSPHATIDYLINOSITOL (GPI)-ANCHOR BIOSYNTHESIS: 8, 5
- C5-BRANCHED DIBASIC ACID METABOLISM: 8, 3
- ALKALOID SYNTHESIS: 7, 33
- ROS DETOXIFICATION: 7, 4
- VITAMIN B2 METABOLISM: 7, 10
- PROTEIN PRODUCTION: 7, 0
- GLYCINE, SERINE, AND THREONINE METABOLISM: 6, 9
- THIAMINE METABOLISM: 6, 2
- UREA CYCLE/AMINO GROUP METABOLISM: 5, 15
- COA CATABOLISM: 5, 1
- SQUALENE AND CHOLESTEROL SYNTHESIS: 5, 4
- HEME DEGRADATION: 5, 6
- HYALURONAN METABOLISM: 5, 8
- METHIONINE METABOLISM: 4, 5
- BUTANOATE METABOLISM: 4, 7
- STILBENE, COUMARINE AND LIGNIN SYNTHESIS: 4, 1
- FATTY ACID METABOLISM: 3, 8
- VITAMIN B12 METABOLISM: 3, 1
- CARNITINE SHUTTLE: 3, 2
- CYSTEINE METABOLISM: 3, 3
- NUCLEOTIDE SALVAGE PATHWAY: 3, 2
- D-ALANINE METABOLISM: 3, 3
- SINK: 3, 0
- CYP METABOLISM: 2, 2
- PENTOSE AND GLUCURONATE INTERCONVERSIONS: 2, 3
- LIPOATE METABOLISM: 2, 0
- BIOMASS: 2, 0
- VITAMIN D: 1, 1
- AMINO ACID DERIVATIVE: 1, 2
- ASCORBATE AND ALDARATE METABOLISM: 1, 1
- GLYCEROLIPID METABOLISM: 1, 2
- SALVAGE PATHWAY: 1, 1
- SPERMINE DEGRADATION: 1, 1
- PYRIMIDINE BIOSYNTHESIS: 1, 2
- NUCLEOTIDE SUGAR METABOLISM: 1, 1
- DEMAND: 1, 0
- Reactions with no subsystem: 1, 0
- Sink: 1, 0

Biomass reaction biomass function: 0.22206 L-proline + 24.7485 H2O + 29.9348 ATP(4-) + 0.10558 L-methionine + 0.18672 L-phenylalanine + 0.30325 L-glutamate(1-) + 0.44909 L-alanine + 0.20889 L-asparagine + 0.083084 L-cysteine + 0.35321 L-glutamine + 0.323 L-serine + 0.25537 L-threonine + 0.24693 L-argininium(1+) + 0.25757 L-aspartate(1-) + 0.47669 Glycine + 0.096216 L-histidine + 0.42729 L-leucine + 0.22017 L-isoleucine + 0.38764 L-lysinium(1+) + 0.049864 phosphatidylethanolamine + 0.016457 phosphatidylserine + 0.32263 L-valine + 0.025173 L-tryptophan + 0.13125 L-tyrosine + 0.086971 cholesterol + 0.055982 cholesterol ester + 0.10294 GTP + 0.097355 CTP + 0.018177 1-phosphatidyl-1D-myo-inositol(1-) + 0.0017194 phosphatidate(2-) + 0.085376 UTP + 0.035778 dTTP + 0.02137 sphingomyelin betaine + 0.13019 Phosphatidylcholine + 0.010837 triglyceride + 0.035778 dATP + 0.025173 dGTP + 0.025173 dCTP + 0.025686 glycogen, structure 2 (glycogenin-1,6-{7[1,4-Glc], 4[1,4-Glc]}) + 0.0014738 phosphatidylglycerol(1-) + 0.0066321 cardiolipin => 29.8303 proton + 29.8303 ADP(3-) + 29.8303 hydrogenphosphate + 0.5121 Diphosphate(3-)

Biomass reaction biomass for a producing cell line: 0.28072 L-proline + 23.406 H2O + 29.872 ATP(4-) + 0.13348 L-methionine + 0.23605 L-phenylalanine + 0.38336 L-glutamate(1-) + 0.56773 L-alanine + 0.26408 L-asparagine + 0.10503 L-cysteine + 0.44652 L-glutamine + 0.40833 L-serine + 0.32284 L-threonine + 0.31216 L-argininium(1+) + 0.32562 L-aspartate(1-) + 0.60262 Glycine + 0.12164 L-histidine + 0.54018 L-leucine + 0.27834 L-isoleucine + 0.49005 L-lysinium(1+) + 0.019935 phosphatidylethanolamine + 0.0065794 phosphatidylserine + 0.40786 L-valine + 0.031823 L-tryptophan + 0.16593 L-tyrosine + 0.03477 cholesterol + 0.022381 cholesterol ester + 0.041041 GTP + 0.038816 CTP + 0.0072669 1-phosphatidyl-1D-myo-inositol(1-) + 0.0006874 phosphatidate(2-) + 0.03404 UTP + 0.013363 dTTP + 0.0085435 sphingomyelin betaine + 0.052046 Phosphatidylcholine + 0.0043324 triglyceride + 0.013363 dATP + 0.0094022 dGTP + 0.0094022 dCTP + 0.025686 glycogen, structure 2 (glycogenin-1,6-{7[1,4-Glc], 4[1,4-Glc]}) + 0.0005892 phosphatidylglycerol(1-) + 0.0026514 cardiolipin => 29.8303 proton + 29.8303 ADP(3-) + 29.8303 hydrogenphosphate + 0.20111 Diphosphate(3-)